CD196_heme (qBioTurin/EpiCell_CDifficile): Cofactor and Prosthetic Group Biosynthesis
Organism: Clostridioides difficile CD196
87 reactions and 73 genes.
The model file names no subsystems; reactions are grouped by the subsystem or pathway that their identifiers have in BiGG, VMH, KEGG or MetaCyc, so a group may be only a fragment of its pathway.

- H2O + O-Phospho-4-hydroxy-L-threonine → 4-Hydroxy-L-threonine + phosphate in the cytosol. 4-Hydroxy-L-threonine synthase (EC 4.2.3, 4.2.3.1), encoded by 645462.11.peg.2105.
- CoA + apoprotein → H+ + acyl carrier protein + adenosine 3',5'-bismonophosphate(4-) in the cytosol. acyl-carrier protein synthase (EC 2.7.8.7), encoded by 645462.11.peg.3468.
- chorismate + L-glutamine → L-glutamate(1-) + 4-amino-4-deoxychorismate in the cytosol. 4-amino-4-deoxychorismate synthase (EC 2.6.1.85), encoded by 645462.11.peg.1378 or 645462.11.peg.1377 or 645462.11.peg.1099.
- 4-amino-4-deoxychorismate → H+ + pyruvate + 4-Aminobenzoate in the cytosol. 4-aminobenzoate synthase (EC 4.1.3.38), encoded by 645462.11.peg.1379.
- 4-Aminobenzoate + 6-hydroxymethyl-dihydropterin pyrophosphate → Diphosphate + Dihydropteroate in the cytosol. dihydropteroate synthase (EC 2.5.1.15), encoded by 645462.11.peg.1372.
- L-glutamate(1-) + ATP + Dihydropteroate → H+ + phosphate + ADP + 7,8-Dihydrofolate in the cytosol. dihydrofolate synthase (EC 6.3.2.12, 6.3.2.17), encoded by 645462.11.peg.3265 and 645462.11.peg.3265.
- H+ + NADPH + 7,8-Dihydrofolate ⇌ NADP+ + 5,6,7,8-Tetrahydrofolate in the cytosol. dihydrofolate reductase (EC 1.5.1.3), encoded by 645462.11.peg.59 or 645462.11.peg.2819 or 645462.11.peg.2820.
- H+ + pyruvate + Glyceraldehyde 3-phosphate → CO2 + 1-deoxy-D-xylulose 5-phosphate in the cytosol. 1-deoxy-D-xylulose 5-phosphate synthase (EC 2.2.1.7), encoded by 645462.11.peg.1118.
- ATP + L-cysteine + 1-deoxy-D-xylulose 5-phosphate + L-tyrosine → H+ + H2O + CO2 + AMP + Diphosphate + L-alanine + 4-Hydroxy-benzyl alcohol + 4-Methyl-5-(2-phosphoethyl)-thiazole in the cytosol. thiazole phosphate synthesis, encoded by 645462.11.peg.1724 and 645462.11.peg.1725 and (645462.11.peg.1201 or 645462.11.peg.2985 or 645462.11.peg.744 or 645462.11.peg.3708) and 645462.11.peg.1726 and 645462.11.peg.1723.
- H+ + 4-Methyl-5-(2-phosphoethyl)-thiazole + 2-Methyl-4-amino-5-hydroxymethylpyrimidine diphosphate → Diphosphate + Thiamin monophosphate in the cytosol. thiamine-phosphate diphosphorylase (EC 2.5.1.3), encoded by 645462.11.peg.1614 or 645462.11.peg.1727.
- ATP + Thiamin monophosphate → ADP + Thiamine diphosphate in the cytosol. thiamine-phosphate kinase (EC 2.7.4.16), no gene assigned.
- L-glutamate(1-) + ATP + tRNA (Glu) → AMP + Diphosphate + L-Glutamyl-tRNA(Glu) in the cytosol. Glutamyl-tRNA synthetase (EC 6.1.1, 6.1.1.17, 6.1.1.24), encoded by 645462.11.peg.53.
- H+ + NADPH + L-Glutamyl-tRNA(Glu) → NADP+ + L-Glutamate 1-semialdehyde + tRNA (Glu) in the cytosol. glutamyl-tRNA reductase (EC 1.2.1.70), no gene assigned.
- L-Glutamate 1-semialdehyde ⇌ 5-Amino-4-oxopentanoate in the cytosol. glutamate-1-semialdehyde aminotransferase (EC 5.4.3.8), no gene assigned.
- 2 5-Amino-4-oxopentanoate → H+ + 2 H2O + Porphobilinogen in the cytosol. porphobilinogen synthase (EC 4.2.1.24), encoded by 645462.11.peg.3400.
- H2O + 4 Porphobilinogen → 4 Ammonium + Hydroxymethylbilane in the cytosol. hydroxymethylbilane synthase (EC 2.5.1.61, 4.3.1.8), encoded by 645462.11.peg.3402.
- Hydroxymethylbilane → H2O + Uroporphyrinogen III in the cytosol. uroporphyrinogen-III synthase (EC 4.2.1.75), encoded by 645462.11.peg.3401.
- 2 S-Adenosyl-L-methionine + Uroporphyrinogen III → H+ + 2 S-Adenosyl-L-homocysteine + dihydrosirohydrochlorin in the cytosol. uroporphyrinogen methyltransferase (EC 2.1.1.107), encoded by 645462.11.peg.3401.
- NAD+ + dihydrosirohydrochlorin → H+ + NADH + sirohydrochlorin in the cytosol. sirohydrochlorin dehydrogenase (NAD) (EC 1.3.1.76), encoded by 645462.11.peg.3401 or 645462.11.peg.3399.
- Fe2+ + sirohydrochlorin → 3 H+ + Siroheme in the cytosol. sirohydrochlorin ferrochelatase (EC 4.99.1.4), no gene assigned.
- 4 H+ + Uroporphyrinogen III → 4 CO2 + Coproporphyrinogen III in the cytosol. uroporphyrinogen decarboxylase (uroporphyrinogen III) (EC 4.1.1.37), no gene assigned.
- 2 S-Adenosyl-L-methionine + Coproporphyrinogen III → 2 CO2 + 2 5-Deoxyadenosine + 2 L-methionine + Protoporphyrinogen IX in the cytosol. Oxygen Independent coproporphyrinogen-III oxidase (EC 1.3.98.3, 1.3.99.22), no gene assigned.
- H2O + 5-Deoxyadenosine → 5-deoxyribose + Adenine in the cytosol. 5-deoxyadenosine nuclosidase, no gene assigned.
- 3 Fumarate + Protoporphyrinogen IX → 3 Succinate + Protoporphyrin in the cytosol. protoporphyrinogen oxidase (anaerobic) (EC 1.3.3.4), no gene assigned.
- 4 H2O + 4 ATP + 4 L-glutamine + Adenosyl cobyrinate diamide → 4 H+ + 4 L-glutamate(1-) + 4 phosphate + 4 ADP + adenosyl-cobyric acid in the cytosol. adenosylcobyric acid synthase (glutamine-hydrolysing) (EC 6.3.5.10), encoded by 645462.11.peg.3416.
- NAD+ + H2O + 5-amino-1-(5-phospho-D-ribosyl)imidazole → 3 H+ + NADH + 4-Amino-2-methyl-5-phosphomethylpyrimidine + 2 Formate in the cytosol. 4-amino-2-methyl-5-phosphomethylpyrimidine synthetase, encoded by 645462.11.peg.1703 or 645462.11.peg.60.
- ATP + 4-Amino-2-methyl-5-phosphomethylpyrimidine → ADP + 2-Methyl-4-amino-5-hydroxymethylpyrimidine diphosphate in the cytosol. phosphomethylpyrimidine kinase (EC 2.7.4.7), encoded by 645462.11.peg.1597.
- H+ + NADPH + 5-Amino-6-(5-phosphoribosylamino)uracil → NADP+ + 5-Amino-6-(5-phosphoribitylamino)uracil in the cytosol. 5-amino-6-(5-phosphoribosylamino)uracil reductase (EC 1.1.1.193), encoded by 645462.11.peg.1720.
- H2O + 5-Amino-6-(5-phosphoribitylamino)uracil → phosphate + 4-(1-D-Ribitylamino)-5-aminouracil in the cytosol. pyrimidine phosphatase (EC 3.1.3.-, 3.1.3.104), no gene assigned.
- 3,4-dihydroxy-2-butanone 4-phosphate + 4-(1-D-Ribitylamino)-5-aminouracil → 2 H2O + phosphate + 6,7-Dimethyl-8-(1-D-ribityl)lumazine in the cytosol. riboflavin synthase (EC 2.5.1.78, 2.5.1.9), encoded by 645462.11.peg.1716.
- 2 6,7-Dimethyl-8-(1-D-ribityl)lumazine → 4-(1-D-Ribitylamino)-5-aminouracil + Riboflavin in the cytosol. riboflavin synthase (EC 2.5.1.9), encoded by 645462.11.peg.1719.
- ATP + Riboflavin → H+ + ADP + FMN in the cytosol. riboflavin kinase (EC 2.7.1.26), encoded by 645462.11.peg.1237 and 645462.11.peg.1237.
- H+ + ATP + FMN → FAD + Diphosphate in the cytosol. FMN adenylyltransferase (EC 2.7.7.2), encoded by 645462.11.peg.1237 and 645462.11.peg.1237.
- Fumarate + L-aspartate(1-) → H+ + Iminoaspartate + Succinate in the cytosol. L-aspartate oxidase (EC 1.5.99), no gene assigned.
- Iminoaspartate + Dihydroxyacetone phosphate → 2 H2O + phosphate + quinolinate(2-) in the cytosol. quinolinate synthase (EC 2.5.1.72), encoded by 645462.11.peg.2355.
- 2 H+ + 5-Phospho-alpha-D-ribose 1-diphosphate + quinolinate(2-) → CO2 + Diphosphate + Nicotinate D-ribonucleotide in the cytosol. nicotinate-nucleotide diphosphorylase (carboxylating) (EC 2.4.2.19), encoded by 645462.11.peg.2353.
- Nicotinate D-ribonucleotide + 5,6-Dimethylbenzimidazole → H+ + Nicotinate + N1-(5-Phospho-alpha-D-ribosyl)-5,6-dimethylbenzimidazole in the cytosol. Nicotinate-nucleotide dimethylbenzimidazole phosphoribosyltransferase (EC 2.4.2.21), encoded by 645462.11.peg.3420.
- H2O + N1-(5-Phospho-alpha-D-ribosyl)-5,6-dimethylbenzimidazole → phosphate + N1-(alpha-D-ribosyl)-5,6-dimethylbenzimidazole in the cytosol. alpha-ribazole 5-phosphate phosphatase (EC 3.1.3.73), encoded by 645462.11.peg.3417.
- Adenosine-GDP-cobinamide + N1-(alpha-D-ribosyl)-5,6-dimethylbenzimidazole → H+ + Adenosylcobalamin + GMP in the cytosol. Adenosylcobalamin 5-phosphate synthase (EC 2.7.8.26), encoded by 645462.11.peg.3418.
- O2 + L-aspartate(1-) → H+ + Hydrogen peroxide + Iminoaspartate in the cytosol. L-aspartate oxidase (EC 1.4.3.16), encoded by 645462.11.peg.2354.
- S-Adenosyl-L-methionine + Dethiobiotin + Sulfur → H+ + 5-Deoxyadenosine + Biotin + L-methionine in the cytosol. Biotin synthase (EC 2.8.1.6), encoded by 645462.11.peg.321.
- H+ + ATP + Cobinamide ⇌ Adenosyl cobinamide + triphosphate(5-) in the cytosol. Cobinamide adenyltransferase (EC 2.5.1.17), no gene assigned.
- ATP + Adenosyl cobinamide → H+ + Adenosyl cobinamide phosphate + ADP in the cytosol. Adenosyl cobinamide kinase (EC 2.7.1.156), encoded by 645462.11.peg.3419.
- H+ + Adenosyl cobinamide phosphate + GTP → Diphosphate + Adenosine-GDP-cobinamide in the cytosol. Adenosyl cobinamide phosphate guanyltransferase (EC 2.7.7.62), encoded by 645462.11.peg.3419.
- chorismate → pyruvate + 4-hydroxybenzoate in the cytosol. Chorismate pyruvate lyase (EC 4.1.3.40), no gene assigned.
- 4-hydroxybenzoate + all-trans-Octaprenyl diphosphate → Diphosphate + 3-Octaprenyl-4-hydroxybenzoate in the cytosol. Hydroxybenzoate octaprenyltransferase (EC 2.5.1.39), no gene assigned.
- H+ + 3-Octaprenyl-4-hydroxybenzoate → CO2 + 2-Octaprenylphenol in the cytosol. Octaprenyl-hydroxybenzoate decarboxylase (EC 4.1.1.98), no gene assigned.
- NAD+ + 3 H2O + 2 ATP + 2-Octaprenylphenol → 3 H+ + NADH + 2 phosphate + 2 ADP + 2-Octaprenyl-6-hydroxyphenol in the cytosol. 2-Octaprenylphenol hydroxylase (anaerobic), no gene assigned.
- S-Adenosyl-L-methionine + 2-Octaprenyl-6-hydroxyphenol → H+ + S-Adenosyl-L-homocysteine + 2-Octaprenyl-6-methoxyphenol in the cytosol. 2-octaprenyl-6-hydroxyphenol methylase (EC 2.1.1.222), no gene assigned.
- NAD+ + 3 H2O + 2 ATP + 2-Octaprenyl-6-methoxyphenol → 3 H+ + NADH + 2 phosphate + 2 ADP + 2-Octaprenyl-6-methoxy-1,4-benzoquinol in the cytosol. 2-octaprenyl-6-methoxyphenol hydroxylase (anaerobic), no gene assigned.
- S-Adenosyl-L-methionine + 2-Octaprenyl-6-methoxy-1,4-benzoquinol → H+ + S-Adenosyl-L-homocysteine + 2-Octaprenyl-3-methyl-6-methoxy- 1,4-benzoquinol in the cytosol. 2-Octaprenyl-6-methoxy-benzoquinol methylase (EC 2.1.1.201), no gene assigned.
- NAD+ + 3 H2O + 2 ATP + 2-Octaprenyl-3-methyl-6-methoxy- 1,4-benzoquinol → 3 H+ + NADH + 2 phosphate + 2 ADP + 2-Octaprenyl-3-methyl-5-hydroxy-6-methoxy-1,4-benzoquinol in the cytosol. 2-Octaprenyl-3-methyl-6-methoxy-1,4-benzoquinol hydroxylase (anaerobic), no gene assigned.
- S-Adenosyl-L-methionine + 2-Octaprenyl-3-methyl-5-hydroxy-6-methoxy-1,4-benzoquinol → H+ + S-Adenosyl-L-homocysteine + Ubiquinol-8 in the cytosol. 3-Dimethylubiquinonol 3-methyltransferase (EC 2.1.1.64), no gene assigned.
- S-Adenosyl-L-methionine + cobalt-precorrin 2 → H+ + S-Adenosyl-L-homocysteine + cobalt-precorrin 3 in the cytosol. precorrin-2 C20-methyltransferase (EC 2.1.1.151), encoded by 645462.11.peg.3356 or 645462.11.peg.3372 or 645462.11.peg.3372.
- S-Adenosyl-L-methionine + cobalt-precorrin 3 → S-Adenosyl-L-homocysteine + cobalt-precorrin 4 in the cytosol. precorrin-3B C17-methyltransferase (EC 2.1.1.131), encoded by 645462.11.peg.3405.
- H+ + NADPH + cobalt-precorrin 6 → NADP+ + cobalt-dihydro-precorrin 6 in the cytosol. precorrin-6A reductase (EC 1.3.1.54), encoded by 645462.11.peg.3404.
- D-ribulose 5-phosphate(2-) → H+ + Formate + 3,4-dihydroxy-2-butanone 4-phosphate in the cytosol. 3,4-Dihydroxy-2-butanone-4-phosphate synthase (EC 4.1.99.12), encoded by (645462.11.peg.1718 or 645462.11.peg.1717) and (645462.11.peg.1718 or 645462.11.peg.1717).
- H+ + 1,4-Dihydroxy-2-naphthoate + all-trans-Octaprenyl diphosphate → CO2 + Diphosphate + 2-Demethylmenaquinol 8 in the cytosol. 1,4-dihydroxy-2-naphthoate octaprenyltransferase (EC 2.5.1.74), no gene assigned.
- ATP + Dephospho-CoA → H+ + CoA + ADP in the cytosol. dephospho-CoA kinase (EC 2.7.1.24), encoded by 645462.11.peg.1036.
- NAD+ + H2O + D-Erythrose 4-phosphate ⇌ 2 H+ + NADH + 4-Phospho-D-erythronate in the cytosol. Erythrose 4-phosphate dehydrogenase (EC 1.2.1.72), encoded by 645462.11.peg.3176 or 645462.11.peg.1795.
- H2O + GTP → H+ + 7,8-dihydroneopterin 3'-triphosphate(4-) + Formate in the cytosol. GTP cyclohydrolase I (EC 3.5.4.16), encoded by 645462.11.peg.1381.
- ATP + GTP → H+ + AMP + Guanosine 3-diphosphate 5-triphosphate in the cytosol. GTP diphosphokinase (EC 2.7.6.5), encoded by 645462.11.peg.2743 or 645462.11.peg.379.
- ATP + 4-Methyl-5-(2-hydroxyethyl)-thiazole → H+ + ADP + 4-Methyl-5-(2-phosphoethyl)-thiazole in the cytosol. hydroxyethylthiazole kinase (EC 2.7.1.50), encoded by 645462.11.peg.1613.
- ATP + 4-Amino-5-hydroxymethyl-2-methylpyrimidine → H+ + ADP + 4-Amino-2-methyl-5-phosphomethylpyrimidine in the cytosol. hydroxymethylpyrimidine kinase (ATP) (EC 2.7.1.49), encoded by 645462.11.peg.1597.
- ATP + 6-hydroxymethyl dihydropterin → H+ + AMP + 6-hydroxymethyl-dihydropterin pyrophosphate in the cytosol. 6-hydroxymethyl-dihydropterin pyrophosphokinase (EC 2.7.6.3), encoded by 645462.11.peg.1374.
- H2O + Isochorismate → pyruvate + 2,3-Dihydro-2,3-dihydroxybenzoate in the cytosol. isochorismatase (EC 3.3.2.1), encoded by 645462.11.peg.1356.
- ATP + L-threonine → H+ + ADP + L-Threonine O-3-phosphate in the cytosol. L threonine kinase (EC 2.7.1.177), encoded by 645462.11.peg.3412.
- H+ + CTP + 2-C-methyl-D-erythritol 4-phosphate → Diphosphate + 4-(cytidine 5-diphospho)-2-C-methyl-D-erythritol in the cytosol. 2-C-methyl-D-erythritol 4-phosphate cytidylyltransferase (EC 2.7.7.60), encoded by 645462.11.peg.49.
- ATP + 4-(cytidine 5-diphospho)-2-C-methyl-D-erythritol → H+ + ADP + 2-phospho-4-(cytidine 5-diphospho)-2-C-methyl-D-erythritol in the cytosol. 4-(cytidine 5-diphospho)-2-C-methyl-D-erythritol kinase (EC 2.7.1.148), encoded by 645462.11.peg.3572.
- 2-phospho-4-(cytidine 5-diphospho)-2-C-methyl-D-erythritol → CMP + 2-C-methyl-D-erythritol 2,4-cyclodiphosphate in the cytosol. 2-C-methyl-D-erythritol 2,4-cyclodiphosphate synthase (EC 4.6.1.12), encoded by 645462.11.peg.50.
- NADH + 2-C-methyl-D-erythritol 2,4-cyclodiphosphate → NAD+ + H2O + 1-hydroxy-2-methyl-2-(E)-butenyl 4-diphosphate in the cytosol. 2C-methyl-D-erythritol 2,4 cyclodiphosphate dehydratase, encoded by 645462.11.peg.2118.
- H+ + NADH + 1-hydroxy-2-methyl-2-(E)-butenyl 4-diphosphate → NAD+ + H2O + Dimethylallyl diphosphate in the cytosol. 1-hydroxy-2-methyl-2-(E)-butenyl 4-diphosphate reductase (dmpp) (EC 1.17.1.2), encoded by 645462.11.peg.1848.
- Dimethylallyl diphosphate + Isopentenyl diphosphate → Diphosphate + Geranyl diphosphate in the cytosol. dimethylallyltranstransferase (EC 2.5.1.1), encoded by 645462.11.peg.1116 and 645462.11.peg.1116 and 645462.11.peg.1116 and 645462.11.peg.1116.
- Isopentenyl diphosphate + Geranyl diphosphate → Diphosphate + Farnesyl diphosphate in the cytosol. geranyltranstransferase (EC 2.5.1.10), encoded by 645462.11.peg.1116 and 645462.11.peg.1116 and 645462.11.peg.1116 and 645462.11.peg.1116.
- H+ + NADH + 1-hydroxy-2-methyl-2-(E)-butenyl 4-diphosphate → NAD+ + H2O + Isopentenyl diphosphate in the cytosol. 1-hydroxy-2-methyl-2-(E)-butenyl 4-diphosphate reductase (ipdp) (EC 1.17.1.2), encoded by 645462.11.peg.1848.
- H2O + 3-methyl-2-oxobutanoate + 5,10-Methylenetetrahydrofolate → 5,6,7,8-Tetrahydrofolate + 2-Dehydropantoate in the cytosol. 3-methyl-2-oxobutanoate hydroxymethyltransferase (EC 2.1.2.11), encoded by 645462.11.peg.1449.
- NAD+ + ATP → H+ + NADP+ + ADP in the cytosol. NAD kinase (EC 2.7.1.23), encoded by 645462.11.peg.975.
- ATP + Ammonium + Deamino-NAD+ → H+ + NAD+ + AMP + Diphosphate in the cytosol. NAD synthase (nh3) (EC 6.3.1.5, 6.3.5.1), encoded by 645462.11.peg.788.
- H2O + Nicotinamide → Ammonium + Nicotinate in the cytosol. nicotinamidase (EC 3.5.1.19), encoded by 645462.11.peg.1328.
- ATP + (R)-Pantoate + beta-alanine → H+ + AMP + Diphosphate + (R)-Pantothenate in the cytosol. pantothenate synthase (EC 6.3.2.1), encoded by 645462.11.peg.1448.
- ATP + (R)-Pantothenate → H+ + ADP + D-4'-Phosphopantothenate in the cytosol. pantothenate kinase (EC 2.7.1.33), encoded by 645462.11.peg.3561.
- H+ + N-((R)-4-Phosphopantothenoyl)-L-cysteine → CO2 + Pantetheine 4'-phosphate in the cytosol. phosphopantothenoylcysteine decarboxylase (EC 4.1.1.36), encoded by 645462.11.peg.2581 and 645462.11.peg.2581.
- ATP + Pyridoxamine → H+ + ADP + Pyridoxamine 5'-phosphate in the cytosol. pyridoxamine kinase (EC 2.7.1.35), encoded by 645462.11.peg.1276.
- ATP + Pyridoxal → H+ + ADP + Pyridoxal 5'-phosphate in the cytosol. pyridoxal kinase (EC 2.7.1.35), encoded by 645462.11.peg.1276.
- ATP + Pyridoxine → H+ + ADP + Pyridoxine 5'-phosphate in the cytosol. pyridoxine kinase (EC 2.7.1.35), encoded by 645462.11.peg.1276.
- NAD+ + Pyridoxine 5'-phosphate → H+ + NADH + Pyridoxal 5'-phosphate in the cytosol. pyridoxine 5-phosphate oxidase (anaerboic, no gene assigned.
- ATP + Thiamin → H+ + ADP + Thiamin monophosphate in the cytosol. thiamine kinase (EC 2.7.1.89), no gene assigned.